Amino sugar and nucleotide sugar metabolism - Arthrobacter sp. MN05-02
KEGG pathway artm00520
Organism: Arthrobacter sp. MN05-02 (Prokaryotes > Bacteria > Actinomycetota > Arthrobacter)
Genes are placed on KEGG's reference pathway by orthology. The organism may not use every step.
Only part of this genome's gene assignments is listed here.
Class: Metabolism > Glycan biosynthesis and metabolism

[UDP-MurNAc biosynthesis, Fru-6P => UDP-MurNAc (module M00995, complete in this genome)]
Step 1: D-Fructose 6-phosphate => D-Glucosamine 6-phosphate. L-Glutamine + D-Fructose 6-phosphate <=> L-Glutamate + D-Glucosamine 6-phosphate (R00768, EC 2.6.1.16). Catalysed by glutamine---fructose-6-phosphate transaminase (isomerizing): glmS (MN0502_24790).
Step 2: D-Glucosamine 6-phosphate <=> alpha-D-Glucosamine 1-phosphate. alpha-D-Glucosamine 1-phosphate <=> D-Glucosamine 6-phosphate (R02060, EC 5.4.2.10). Catalysed by phosphoglucosamine mutase: glmM (MN0502_24930).
Step 3: alpha-D-Glucosamine 1-phosphate => N-Acetyl-alpha-D-glucosamine 1-phosphate. Acetyl-CoA + alpha-D-Glucosamine 1-phosphate <=> CoA + N-Acetyl-alpha-D-glucosamine 1-phosphate (R05332, EC 2.3.1.157). Catalysed by bifunctional UDP-N-acetylglucosamine pyrophosphorylase / glucosamine-1-phosphate N-acetyltransferase: glmU (MN0502_10060).
Step 4: N-Acetyl-alpha-D-glucosamine 1-phosphate => UDP-N-acetyl-alpha-D-glucosamine. UTP + N-Acetyl-alpha-D-glucosamine 1-phosphate <=> Diphosphate + UDP-N-acetyl-alpha-D-glucosamine (R00416, EC 2.7.7.23). Catalysed by bifunctional UDP-N-acetylglucosamine pyrophosphorylase / glucosamine-1-phosphate N-acetyltransferase: glmU.
Step 5: UDP-N-acetyl-alpha-D-glucosamine => UDP-N-acetyl-3-(1-carboxyvinyl)-D-glucosamine. Phosphoenolpyruvate + UDP-N-acetyl-alpha-D-glucosamine <=> UDP-N-acetyl-3-(1-carboxyvinyl)-D-glucosamine + Orthophosphate (R00660, EC 2.5.1.7). Catalysed by UDP-N-acetylglucosamine 1-carboxyvinyltransferase: murA (MN0502_19930).
Step 6: UDP-N-acetyl-3-(1-carboxyvinyl)-D-glucosamine => UDP-N-acetylmuramate. UDP-N-acetylmuramate + NAD+ <=> UDP-N-acetyl-3-(1-carboxyvinyl)-D-glucosamine + NADH + H+ (R03191, EC 1.3.1.98). Catalysed by UDP-N-acetylmuramate dehydrogenase: murB (MN0502_25880). Alternatively: UDP-N-acetylmuramate + NADP+ <=> UDP-N-acetyl-3-(1-carboxyvinyl)-D-glucosamine + NADPH + H+ (R03192, EC 1.3.1.98). Catalysed by UDP-N-acetylmuramate dehydrogenase: murB.

[Further reactions]
* D-Glucose 1-phosphate <=> UDP-glucose. UTP + D-Glucose 1-phosphate <=> Diphosphate + UDP-glucose (R00289, EC 2.7.7.9). Catalysed by UTP--glucose-1-phosphate uridylyltransferase: MN0502_23730.
* D-Mannose 6-phosphate <=> D-Mannose 1-phosphate (R01818, EC 5.4.2.8). Catalysed by phosphomannomutase: MN0502_10430.
* alpha-D-Galactose 1-phosphate <=> UDP-alpha-D-galactose. UDP-glucose + alpha-D-Galactose 1-phosphate <=> D-Glucose 1-phosphate + UDP-alpha-D-galactose (R00955, EC 2.7.7.12). Catalysed by UDPglucose--hexose-1-phosphate uridylyltransferase: galT (MN0502_09370).
* D-Glucosamine 6-phosphate => D-Fructose 6-phosphate. D-Glucosamine 6-phosphate + H2O <=> D-Fructose 6-phosphate + Ammonia (R00765, EC 3.5.99.6). Catalysed by glucosamine-6-phosphate deaminase: nagB (MN0502_34410).
* alpha-D-Glucose 6-phosphate <=> beta-D-Fructose 6-phosphate (R02740, EC 5.3.1.9). Catalysed by glucose-6-phosphate isomerase: pgi (MN0502_16210).
* alpha-D-Glucose 6-phosphate <=> D-Fructose 6-phosphate (R13199, EC 5.3.1.9). Catalysed by glucose-6-phosphate isomerase: pgi.
* Arabinan => L-Arabinose. Arabinan + H2O <=> Arabinan + L-Arabinose (R01762, EC 3.2.1.55). Catalysed by alpha-L-arabinofuranosidase: abfA3 (MN0502_27120).

[Modules complete in this genome]
* UDP-Glc biosynthesis, Glc => UDP-Glc (M00549)
* UDP-Gal biosynthesis, Gal => UDP-Gal (M00554)
* UDP-GlcNAc biosynthesis, prokaryotes, Fru-6P => UDP-GlcNAc (M00909)
* UDP-MurNAc biosynthesis, Fru-6P => UDP-MurNAc (M00995)
* GDP-Man biosynthesis, Fru-6P => GDP-Man (M01000)
